One subsystem of ecModel (SysBioChalmers/EnzymeConstrained_humanModels), a genome-scale metabolic model of Homo sapiens: 186 reactions and 59 genes (part 2 of 2).

- 7.5075e-05 prot_Q9UKM7 [extracellular] + pmet_HMR_7309 [Golgi apparatus] → (alpha-D-mannosyl)7-beta-D-mannosyl-diacetylchitobiosyl-L-asparagine, isoform C (protein) [Golgi apparatus] + mannose [Golgi apparatus]. (No2), encoded by MAN1B1.
- 7.5075e-05 prot_O60476 [extracellular] + pmet_HMR_7309 [Golgi apparatus] → (alpha-D-mannosyl)7-beta-D-mannosyl-diacetylchitobiosyl-L-asparagine, isoform C (protein) [Golgi apparatus] + mannose [Golgi apparatus]. (No3), encoded by MAN1A2.
- (alpha-D-mannosyl)7-beta-D-mannosyl-diacetylchitobiosyl-L-asparagine, isoform B (protein) + H2O → pmet_HMR_7311 in the Golgi apparatus. (arm), encoded by MAN1A1 or MAN1B1 or MAN1A2.
- 7.5075e-05 prot_P33908 [extracellular] + pmet_HMR_7311 [Golgi apparatus] → (alpha-D-mannosyl)6-beta-D-mannosyl-diacetylchitobiosyl-L-asparagine (protein) (B1) [Golgi apparatus] + mannose [Golgi apparatus]. (No1), encoded by MAN1A1.
- (alpha-D-mannosyl)6-beta-D-mannosyl-diacetylchitobiosyl-L-asparagine (protein) (B1) + H2O → pmet_HMR_7316 in the Golgi apparatus. (arm), encoded by MAN1A1 or MAN1B1 or MAN1A2.
- 7.5075e-05 prot_P33908 [extracellular] + pmet_HMR_7316 [Golgi apparatus] → (alpha-D-mannosyl)5-beta-D-mannosyl-diacetylchitobiosyl-L-asparagine (protein) (B1) [Golgi apparatus] + mannose [Golgi apparatus]. (No1), encoded by MAN1A1.
- (alpha-D-mannosyl)5-beta-D-mannosyl-diacetylchitobiosyl-L-asparagine (protein) (B1) + H2O → pmet_HMR_7321 in the Golgi apparatus. (arm), encoded by MAN1A1 or MAN1B1 or MAN1A2.
- 7.5075e-05 prot_P33908 [extracellular] + pmet_HMR_7321 [Golgi apparatus] → (alpha-D-mannosyl)4-beta-D-mannosyl-diacetylchitobiosyl-L-asparagine (protein) [Golgi apparatus] + mannose [Golgi apparatus]. (No1), encoded by MAN1A1.
- 7.5075e-05 prot_Q9UKM7 [extracellular] + pmet_HMR_7321 [Golgi apparatus] → (alpha-D-mannosyl)4-beta-D-mannosyl-diacetylchitobiosyl-L-asparagine (protein) [Golgi apparatus] + mannose [Golgi apparatus]. (No2), encoded by MAN1B1.
- 7.5075e-05 prot_O60476 [extracellular] + pmet_HMR_7321 [Golgi apparatus] → (alpha-D-mannosyl)4-beta-D-mannosyl-diacetylchitobiosyl-L-asparagine (protein) [Golgi apparatus] + mannose [Golgi apparatus]. (No3), encoded by MAN1A2.
- 7.5075e-05 prot_Q9UKM7 [extracellular] + pmet_HMR_7316 [Golgi apparatus] → (alpha-D-mannosyl)5-beta-D-mannosyl-diacetylchitobiosyl-L-asparagine (protein) (B1) [Golgi apparatus] + mannose [Golgi apparatus]. (No2), encoded by MAN1B1.
- 7.5075e-05 prot_O60476 [extracellular] + pmet_HMR_7316 [Golgi apparatus] → (alpha-D-mannosyl)5-beta-D-mannosyl-diacetylchitobiosyl-L-asparagine (protein) (B1) [Golgi apparatus] + mannose [Golgi apparatus]. (No3), encoded by MAN1A2.
- 7.5075e-05 prot_Q9UKM7 [extracellular] + pmet_HMR_7311 [Golgi apparatus] → (alpha-D-mannosyl)6-beta-D-mannosyl-diacetylchitobiosyl-L-asparagine (protein) (B1) [Golgi apparatus] + mannose [Golgi apparatus]. (No2), encoded by MAN1B1.
- 7.5075e-05 prot_O60476 [extracellular] + pmet_HMR_7311 [Golgi apparatus] → (alpha-D-mannosyl)6-beta-D-mannosyl-diacetylchitobiosyl-L-asparagine (protein) (B1) [Golgi apparatus] + mannose [Golgi apparatus]. (No3), encoded by MAN1A2.
- (alpha-D-mannosyl)7-beta-D-mannosyl-diacetylchitobiosyl-L-asparagine, isoform B (protein) + H2O → pmet_HMR_7312 in the Golgi apparatus. (arm), encoded by MAN1A1 or MAN1B1 or MAN1A2.
- 7.5075e-05 prot_P33908 [extracellular] + pmet_HMR_7312 [Golgi apparatus] → (alpha-D-mannosyl)6-beta-D-mannosyl-diacetylchitobiosyl-L-asparagine (protein) (B2) [Golgi apparatus] + mannose [Golgi apparatus]. (No1), encoded by MAN1A1.
- (alpha-D-mannosyl)6-beta-D-mannosyl-diacetylchitobiosyl-L-asparagine (protein) (B2) + H2O → pmet_HMR_7317 in the Golgi apparatus. (arm), encoded by MAN1A1 or MAN1B1 or MAN1A2.
- 7.5075e-05 prot_P33908 [extracellular] + pmet_HMR_7317 [Golgi apparatus] → (alpha-D-mannosyl)5-beta-D-mannosyl-diacetylchitobiosyl-L-asparagine (protein) (B1) [Golgi apparatus] + mannose [Golgi apparatus]. (No1), encoded by MAN1A1.
- 7.5075e-05 prot_Q9UKM7 [extracellular] + pmet_HMR_7317 [Golgi apparatus] → (alpha-D-mannosyl)5-beta-D-mannosyl-diacetylchitobiosyl-L-asparagine (protein) (B1) [Golgi apparatus] + mannose [Golgi apparatus]. (No2), encoded by MAN1B1.
- 7.5075e-05 prot_O60476 [extracellular] + pmet_HMR_7317 [Golgi apparatus] → (alpha-D-mannosyl)5-beta-D-mannosyl-diacetylchitobiosyl-L-asparagine (protein) (B1) [Golgi apparatus] + mannose [Golgi apparatus]. (No3), encoded by MAN1A2.
- (alpha-D-mannosyl)6-beta-D-mannosyl-diacetylchitobiosyl-L-asparagine (protein) (B2) + H2O → pmet_HMR_7318 in the Golgi apparatus. (arm), encoded by MAN1A1 or MAN1B1 or MAN1A2.
- 7.5075e-05 prot_P33908 [extracellular] + pmet_HMR_7318 [Golgi apparatus] → (alpha-D-mannosyl)5-beta-D-mannosyl-diacetylchitobiosyl-L-asparagine (protein) (B2) [Golgi apparatus] + mannose [Golgi apparatus]. (No1), encoded by MAN1A1.
- (alpha-D-mannosyl)5-beta-D-mannosyl-diacetylchitobiosyl-L-asparagine (protein) (B2) + H2O → pmet_HMR_7322 in the Golgi apparatus. (arm), encoded by MAN1A1 or MAN1B1 or MAN1A2.
- 7.5075e-05 prot_P33908 [extracellular] + pmet_HMR_7322 [Golgi apparatus] → (alpha-D-mannosyl)4-beta-D-mannosyl-diacetylchitobiosyl-L-asparagine (protein) [Golgi apparatus] + mannose [Golgi apparatus]. (No1), encoded by MAN1A1.
- 7.5075e-05 prot_Q9UKM7 [extracellular] + pmet_HMR_7322 [Golgi apparatus] → (alpha-D-mannosyl)4-beta-D-mannosyl-diacetylchitobiosyl-L-asparagine (protein) [Golgi apparatus] + mannose [Golgi apparatus]. (No2), encoded by MAN1B1.
- 7.5075e-05 prot_O60476 [extracellular] + pmet_HMR_7322 [Golgi apparatus] → (alpha-D-mannosyl)4-beta-D-mannosyl-diacetylchitobiosyl-L-asparagine (protein) [Golgi apparatus] + mannose [Golgi apparatus]. (No3), encoded by MAN1A2.
- 7.5075e-05 prot_Q9UKM7 [extracellular] + pmet_HMR_7318 [Golgi apparatus] → (alpha-D-mannosyl)5-beta-D-mannosyl-diacetylchitobiosyl-L-asparagine (protein) (B2) [Golgi apparatus] + mannose [Golgi apparatus]. (No2), encoded by MAN1B1.
- 7.5075e-05 prot_O60476 [extracellular] + pmet_HMR_7318 [Golgi apparatus] → (alpha-D-mannosyl)5-beta-D-mannosyl-diacetylchitobiosyl-L-asparagine (protein) (B2) [Golgi apparatus] + mannose [Golgi apparatus]. (No3), encoded by MAN1A2.
- 7.5075e-05 prot_Q9UKM7 [extracellular] + pmet_HMR_7312 [Golgi apparatus] → (alpha-D-mannosyl)6-beta-D-mannosyl-diacetylchitobiosyl-L-asparagine (protein) (B2) [Golgi apparatus] + mannose [Golgi apparatus]. (No2), encoded by MAN1B1.
- 7.5075e-05 prot_O60476 [extracellular] + pmet_HMR_7312 [Golgi apparatus] → (alpha-D-mannosyl)6-beta-D-mannosyl-diacetylchitobiosyl-L-asparagine (protein) (B2) [Golgi apparatus] + mannose [Golgi apparatus]. (No3), encoded by MAN1A2.
- H2O + PA6 → pmet_HMR_7580 in the extracellular. (arm), encoded by FUCA2 or FUCA1.
- pmet_HMR_7580 + 1.6244e-05 prot_Q9BTY2 → 6-deoxy-L-galactose + de-Fuc form of PA6 in the extracellular. (No1), encoded by FUCA2.
- pmet_HMR_7580 + 1.6244e-05 prot_P04066 → 6-deoxy-L-galactose + de-Fuc form of PA6 in the extracellular. (No2), encoded by FUCA1.
- H2O + PA6 → pmet_HMR_7582 in the lysosome. (arm), encoded by FUCA2 or FUCA1.
- 1.6244e-05 prot_Q9BTY2 [extracellular] + pmet_HMR_7582 [lysosome] → 6-deoxy-L-galactose [lysosome] + de-Fuc form of PA6 [lysosome]. (No1), encoded by FUCA2.
- de-Fuc form of PA6 [lysosome] + H2O [lysosome] + 1.0684e-06 prot_P20933 [extracellular] → L-asparagine [lysosome] + de-Fuc form of PA6 (wo peptide linkage) [lysosome]. (No1), encoded by AGA.
- de-Fuc form of PA6 (wo peptide linkage) [lysosome] + H2O [lysosome] + 0.00013175 prot_Q8NFI3 [extracellular] → de-Fuc, GlcNAc removed PA6 (wo peptide linkage) [lysosome] + N-acetylglucosamine [lysosome]. (No1), encoded by ENGASE.
- de-Fuc, GlcNAc removed PA6 (wo peptide linkage) + 2 H2O → pmet_HMR_7576 in the lysosome. (arm), encoded by CTSA or NEU3 or GLB1 or NEU1.
- pmet_HMR_7576 [lysosome] + 1.5632e-07 prot_P10619 [extracellular] → l2n2m2mn [lysosome] + 2 N-acetylneuraminate [lysosome]. (No1), encoded by CTSA.
- 2 H2O [lysosome] + l2n2m2mn [lysosome] + 1.5632e-07 prot_P16278 [extracellular] + 1.5632e-07 prot_P10619 [extracellular] + 1.5632e-07 prot_Q99519 [extracellular] + 1.5632e-07 prot_P34059 [extracellular] → 2 galactose [lysosome] + n2m2mn [lysosome]. (No1), encoded by CTSA and GALNS and GLB1 and NEU1.
- 2 H2O + n2m2mn → pmet_HMR_7578 in the lysosome. (arm), encoded by HEXB or HEXD or HEXA.
- 2.0032e-07 prot_P07686 [extracellular] + pmet_HMR_7578 [lysosome] → (alpha-D-mannosyl)2-beta-D-mannosyl-N-acetylglucosamine [lysosome] + 2 N-acetylglucosamine [lysosome]. (No1), encoded by HEXB.
- (alpha-D-mannosyl)2-beta-D-mannosyl-N-acetylglucosamine + 2 H2O → pmet_HMR_7428 in the lysosome. (arm), encoded by MAN2B2 or MAN2B1 or MAN2C1.
- pmet_HMR_7428 [lysosome] + 1.294e-05 prot_Q9Y2E5 [extracellular] → beta-1,4-mannose-N-acetylglucosamine [lysosome] + 2 mannose [lysosome]. (No1), encoded by MAN2B2.
- beta-1,4-mannose-N-acetylglucosamine [lysosome] + H2O [lysosome] + 5.9186e-06 prot_O00462 [extracellular] → mannose [lysosome] + N-acetylglucosamine [lysosome]. (No1), encoded by MANBA.
- pmet_HMR_7428 [lysosome] + 1.294e-05 prot_O00754 [extracellular] → beta-1,4-mannose-N-acetylglucosamine [lysosome] + 2 mannose [lysosome]. (No2), encoded by MAN2B1.
- pmet_HMR_7428 [lysosome] + 1.294e-05 prot_Q9NTJ4 [extracellular] → beta-1,4-mannose-N-acetylglucosamine [lysosome] + 2 mannose [lysosome]. (No3), encoded by MAN2C1.
- 2.0032e-07 prot_Q8WVB3 [extracellular] + pmet_HMR_7578 [lysosome] → (alpha-D-mannosyl)2-beta-D-mannosyl-N-acetylglucosamine [lysosome] + 2 N-acetylglucosamine [lysosome]. (No2), encoded by HEXD.
- 2.0032e-07 prot_P06865 [extracellular] + pmet_HMR_7578 [lysosome] → (alpha-D-mannosyl)2-beta-D-mannosyl-N-acetylglucosamine [lysosome] + 2 N-acetylglucosamine [lysosome]. (No3), encoded by HEXA.
- pmet_HMR_7576 [lysosome] + 1.2077e-05 prot_Q9UQ49 [extracellular] → l2n2m2mn [lysosome] + 2 N-acetylneuraminate [lysosome]. (No2), encoded by NEU3.
- 1.9069e-06 prot_P16278 [extracellular] + pmet_HMR_7576 [lysosome] → l2n2m2mn [lysosome] + 2 N-acetylneuraminate [lysosome]. (No3), encoded by GLB1.
- pmet_HMR_7576 [lysosome] + 1.2077e-05 prot_Q99519 [extracellular] → l2n2m2mn [lysosome] + 2 N-acetylneuraminate [lysosome]. (No4), encoded by NEU1.
- 1.6244e-05 prot_P04066 [extracellular] + pmet_HMR_7582 [lysosome] → 6-deoxy-L-galactose [lysosome] + de-Fuc form of PA6 [lysosome]. (No2), encoded by FUCA1.
- H2O [lysosome] + n2m2nmasn [lysosome] + 1.0684e-06 prot_P20933 [extracellular] → L-asparagine [lysosome] + n2m2nm [lysosome]. (No1), encoded by AGA.
- H2O [lysosome] + n2m2nm [lysosome] + 0.00013175 prot_Q8NFI3 [extracellular] → n2m2nmn [lysosome] + N-acetylglucosamine [lysosome]. (No1), encoded by ENGASE.
- 3 H2O + n2m2nmn → pmet_HMR_7587 in the lysosome. (arm), encoded by HEXB or HEXD or HEXA.
- 2.0032e-07 prot_P07686 [extracellular] + pmet_HMR_7587 [lysosome] → (alpha-D-mannosyl)2-beta-D-mannosyl-N-acetylglucosamine [lysosome] + 3 N-acetylglucosamine [lysosome]. (No1), encoded by HEXB.
- 2.0032e-07 prot_Q8WVB3 [extracellular] + pmet_HMR_7587 [lysosome] → (alpha-D-mannosyl)2-beta-D-mannosyl-N-acetylglucosamine [lysosome] + 3 N-acetylglucosamine [lysosome]. (No2), encoded by HEXD.
- 2.0032e-07 prot_P06865 [extracellular] + pmet_HMR_7587 [lysosome] → (alpha-D-mannosyl)2-beta-D-mannosyl-N-acetylglucosamine [lysosome] + 3 N-acetylglucosamine [lysosome]. (No3), encoded by HEXA.
- dehydrodolichol-diphosphate → dolichyl-diphosphate in the cytosol. HMR 7255, no gene assigned.
- dolichyl-diphosphate [cytosol] + H2O [cytosol] + 1.1574e-06 prot_Q86YN1 [extracellular] → dolichyl-phosphate [cytosol] + Pi [cytosol]. (No1), encoded by DOLPP1.
- L-asparagine + 0.1 (Alpha-D-Glucosyl)3-(Alpha-D-Mannosyl)8-Beta-D-Mannosyl-Diacetylchitobiosyldiphosphodolichol, Human Uterine Homolog → (alpha-D-Glucosyl)3-(alpha-D-mannosyl)8-beta-D-mannosyl-diacetylchitobiosyl-L-asparagine (protein) + H+ + 0.1 Dolichol Diphosphate, Human Uterine Homolog in the endoplasmic reticulum. Dolichyl-Diphosphooligosaccharide:Protein-L-Asparagine Oligopolysaccharidotransferase (Uterus) (EC 2.4.1.119), encoded by RPN2 and DAD1 and RPN1 and DDOST.
- H2O [endoplasmic reticulum] + 0.1 Dolichol Diphosphate, Human Uterine Homolog [endoplasmic reticulum] + 1.1574e-06 prot_Q86YN1 [extracellular] → H+ [endoplasmic reticulum] + Pi [endoplasmic reticulum] + 0.1 Dolichyl Phosphate [endoplasmic reticulum]. Dolichyl-Diphosphate Phosphohydrolase, Human (Uterus) (No1), encoded by DOLPP1.
- H2O [endoplasmic reticulum] + 0.1 Dolichyl Phosphate [endoplasmic reticulum] + 5.0875e-08 prot_Q5BKT4 [extracellular] → Pi [endoplasmic reticulum] + 0.1 Dolichol, Human Uterine Homolog [endoplasmic reticulum]. Dolichyl-Phosphate-Glucose-Glycolipid Alpha-Glucosyltransferase (Uterus) (No1), encoded by ALG10.
- 0.1 Dolichol, Human Uterine Homolog [endoplasmic reticulum] → 0.1 Dolichol, Human Uterine Homolog [cytosol]. Dolichol Diffusion, Human (Uterus) (EC 3.6.1.43), no gene assigned.
- CTP + 0.1 Dolichol, Human Uterine Homolog → CDP + H+ + 0.1 Dolichyl Phosphate in the cytosol. Dolichol Kinase, Human (Uterus) (EC 2.7.1.108), no gene assigned.
- GDP-mannose [cytosol] + 0.1 Dolichyl Phosphate [cytosol] + 95.7854 prot_Q9BV10 [extracellular] → GDP [cytosol] + 0.1 Dolichyl Phosphate D-Mannose, Human Uterine Homolog [cytosol]. Dolichyl-Phosphate-Mannose-Glycolipid Alpha-Mannosyltransferase (Uterus) (No1), encoded by ALG12.
- 0.1 Dolichyl Phosphate D-Mannose, Human Uterine Homolog [cytosol] → 0.1 Dolichyl Phosphate D-Mannose, Human Uterine Homolog [endoplasmic reticulum]. Dolichol-Phosphate Mannose Flippase (Uterus) (EC 3.1.4.48), no gene assigned.
- 0.1 Dolichyl Phosphate D-Mannose, Human Uterine Homolog + 0.1 (Alpha-D-Mannosyl)4-Beta-D-Mannosyl-Diacetylchitobiosyldiphosphodolichol, Human Uterine Homolog → H+ + 0.1 Dolichyl Phosphate + 0.1 (Alpha-D-Mannosyl)5-Beta-D-Mannosyl-Diacetylchitobiosyldiphosphodolichol, Human Uterine Homolog in the endoplasmic reticulum. Dolichol-Phosphate Phosphohydrolase, Human (Uterus) (EC 3.1.3.51), no gene assigned.
- 0.1 Dolichyl Phosphate D-Mannose, Human Uterine Homolog [endoplasmic reticulum] + 0.1 (Alpha-D-Mannosyl)5-Beta-D-Mannosyl-Diacetylchitobiosyldiphosphodolichol, Human Uterine Homolog [endoplasmic reticulum] + 95.7854 prot_O60762 [extracellular] + 95.7854 prot_O94777 [extracellular] + 95.7854 prot_Q9P2X0 [extracellular] → H+ [endoplasmic reticulum] + 0.1 Dolichyl Phosphate [endoplasmic reticulum] + 0.1 (Alpha-D-Mannosyl)6-Beta-D-Mannosyl-Diacetylchitobiosyldiphosphodolichol, Human Uterine Homolog [endoplasmic reticulum]. Dolichyl-Phosphate D-Mannosyltransferase (Uterus) (No1), encoded by DPM1 and DPM2 and DPM3.
- 0.1 Dolichyl Phosphate D-Mannose, Human Uterine Homolog [endoplasmic reticulum] + 0.1 (Alpha-D-Mannosyl)6-Beta-D-Mannosyl-Diacetylchitobiosyldiphosphodolichol, Human Uterine Homolog [endoplasmic reticulum] + 5.0875e-08 prot_Q92685 [extracellular] → H+ [endoplasmic reticulum] + 0.1 Dolichyl Phosphate [endoplasmic reticulum] + 0.1 (Alpha-D-Mannosyl)7-Beta-D-Mannosyl-Diacetylchitobiosyldiphosphodolichol, Human Uterine Homolog [endoplasmic reticulum]. Dolichyl-Phosphate-Mannose-Glycolipid Alpha-Mannosyltransferase (Uterus) (No1), encoded by ALG3.
- 0.1 Dolichyl Phosphate D-Mannose, Human Uterine Homolog + 0.1 (Alpha-D-Mannosyl)7-Beta-D-Mannosyl-Diacetylchitobiosyldiphosphodolichol, Human Uterine Homolog → H+ + 0.1 Dolichyl Phosphate + 0.1 (Alpha-D-Mannosyl)8-Beta-D-Mannosyl-Diacetylchitobiosyldiphosphodolichol, Human Uterine Homolog in the endoplasmic reticulum. Dolichyl-Phosphate-Mannose-Glycolipid Alpha-Mannosyltransferase (Uterus) (EC 2.4.1.130), no gene assigned.
- 0.1 Dolichyl Beta-D-Glucosyl Phosphate, Human Uterine Homolog + 0.1 (Alpha-D-Mannosyl)8-Beta-D-Mannosyl-Diacetylchitobiosyldiphosphodolichol, Human Uterine Homolog → H+ + 0.1 Dolichyl Phosphate + 0.1 Alpha-D-Glucosyl-(Alpha-D-Mannosyl)8-Beta-D-Mannosyl-Diacetylchitobiosyldiphosphodolichol, Human Uterine Homolog in the endoplasmic reticulum. Dolichol Phosphate Flippase (Uterus), no gene assigned.
- 0.1 Dolichyl Beta-D-Glucosyl Phosphate, Human Uterine Homolog [endoplasmic reticulum] + 0.1 Alpha-D-Glucosyl-(Alpha-D-Mannosyl)8-Beta-D-Mannosyl-Diacetylchitobiosyldiphosphodolichol, Human Uterine Homolog [endoplasmic reticulum] + 5.0875e-08 prot_Q9Y672 [extracellular] → H+ [endoplasmic reticulum] + 0.1 Dolichyl Phosphate [endoplasmic reticulum] + 0.1 (Alpha-D-Glucosyl)2-(Alpha-D-Mannosyl)8-Beta-D-Mannosyl-Diacetylchitobiosyldiphosphodolichol, Human Uterine Homolog [endoplasmic reticulum]. Dolichyl-Phosphate-Glucose-Glycolipid Alpha-Glucosyltransferase (Uterus) (No1), encoded by ALG6.
- 0.1 Dolichyl Beta-D-Glucosyl Phosphate, Human Uterine Homolog [endoplasmic reticulum] + 0.1 (Alpha-D-Glucosyl)2-(Alpha-D-Mannosyl)8-Beta-D-Mannosyl-Diacetylchitobiosyldiphosphodolichol, Human Uterine Homolog [endoplasmic reticulum] + 5.0875e-08 prot_Q9BVK2 [extracellular] → H+ [endoplasmic reticulum] + 0.1 Dolichyl Phosphate [endoplasmic reticulum] + 0.1 (Alpha-D-Glucosyl)3-(Alpha-D-Mannosyl)8-Beta-D-Mannosyl-Diacetylchitobiosyldiphosphodolichol, Human Uterine Homolog [endoplasmic reticulum]. Dolichyl-Phosphate-Glucose-Glycolipid Alpha-Glucosyltransferase (Uterus) (No1), encoded by ALG8.
- UDP-N-acetylglucosamine [cytosol] + 0.1 Dolichyl Phosphate [cytosol] + 0.00017921 prot_Q9H3H5 [extracellular] → UMP [cytosol] + 0.1 N-Acetyl-D-Glucosaminyldiphosphodolichol, Human Uterine Homolog [cytosol]. UDP-GlcNac:Dolichol-Phosphate GlcNac Phosphotransferase (Uterus) (No1), encoded by DPAGT1.
- UDP-N-acetylglucosamine + 0.1 N-Acetyl-D-Glucosaminyldiphosphodolichol, Human Uterine Homolog → H+ + UDP + 0.1 N,N-Diacetylchitobiosyldiphosphodolichol, Human Uterine Homolog in the cytosol. UDP-GlcNac:N-Acetyl-D-Glucosaminyl Diphosphodolichol N-Acetyl-D-Glucosaminyltransferase (Uterus) (EC 2.4.1.141), no gene assigned.
- GDP-mannose [cytosol] + 0.1 N,N-Diacetylchitobiosyldiphosphodolichol, Human Uterine Homolog [cytosol] + 95.7854 prot_Q9BT22 [extracellular] → GDP [cytosol] + H+ [cytosol] + 0.1 Beta-D-Mannosyldiacetylchitobiosyldiphosphodolichol, Human Uterine Homolog [cytosol]. GDPmannose:Chitobiosyldiphosphodolichol Beta-D-Mannosyltransferase (Uterus) (No1), encoded by ALG1.
- GDP-mannose [cytosol] + 0.1 Beta-D-Mannosyldiacetylchitobiosyldiphosphodolichol, Human Uterine Homolog [cytosol] + 95.7854 prot_Q9H553 [extracellular] → GDP [cytosol] + H+ [cytosol] + 0.1 Alpha-D-Mannosyl-Beta-D-Mannosyl-Diacylchitobiosyldiphosphodolichol, Human Uterine Homolog [cytosol]. Glycolipid 1, 3-Alpha-D-Mannosyltransferase (Uterus) (No1), encoded by ALG2.
- GDP-mannose + 0.1 Alpha-D-Mannosyl-Beta-D-Mannosyl-Diacylchitobiosyldiphosphodolichol, Human Uterine Homolog → GDP + H+ + 0.1 (Alpha-D-Mannosyl)2-Beta-D-Mannosyl-Diacetylchitobiosyldiphosphodolichol, Human Uterine Homolog in the cytosol. Glycolipid 1, 6-Alpha-D-Mannosyltransferase (Uterus) (EC 2.4.1.38), no gene assigned.
- GDP-mannose + 0.1 (Alpha-D-Mannosyl)2-Beta-D-Mannosyl-Diacetylchitobiosyldiphosphodolichol, Human Uterine Homolog → GDP + H+ + 0.1 (Alpha-D-Mannosyl)3-Beta-D-Mannosyl-Diacetylchitodiphosphodolichol, Human Uterine Homolog in the cytosol. Glycolipid 1, 2-Alpha-D-Mannosyltransferase (Uterus) (EC 2.4.1.131), no gene assigned.
- GDP-mannose + 0.1 (Alpha-D-Mannosyl)3-Beta-D-Mannosyl-Diacetylchitodiphosphodolichol, Human Uterine Homolog → GDP + H+ + 0.1 (Alpha-D-Mannosyl)4-Beta-D-Mannosyl-Diacetylchitobiosyldiphosphodolichol, Human Uterine Homolog in the cytosol. Glycolipid 1, 2-Alpha-D-Mannosyltransferase (Uterus) (EC 2.4.1.131), no gene assigned.
- (Alpha-D-Mannosyl)4-Beta-D-Mannosyl-Diacetylchitobiosyldiphosphodolichol, Human Uterine Homolog [cytosol] → (Alpha-D-Mannosyl)4-Beta-D-Mannosyl-Diacetylchitobiosyldiphosphodolichol, Human Uterine Homolog [endoplasmic reticulum]. Transport of (Alpha-D-Mannosyl)4-Beta-D-Mannosyl-Diacetylchitobiosyldiphosphodolichol Flippase, no gene assigned.
- UDP-glucose [cytosol] + 0.1 Dolichyl Phosphate [cytosol] + 3.858e-06 prot_Q9Y673 [extracellular] → UDP [cytosol] + 0.1 Dolichyl Beta-D-Glucosyl Phosphate, Human Uterine Homolog [cytosol]. UDPglucose:Dolichyl-Phosphate Beta-D-Glucosyltransferase (Uterus) (No1), encoded by ALG5.
- 0.1 Dolichyl Beta-D-Glucosyl Phosphate, Human Uterine Homolog [cytosol] → 0.1 Dolichyl Beta-D-Glucosyl Phosphate, Human Uterine Homolog [endoplasmic reticulum]. Dolichyl Beta-D-Glucosyl Phosphate Flippase (Uterus), no gene assigned.
- 0.1 Dolichol, Human Uterine Homolog [cytosol] → 0.1 Dolichol, Human Uterine Homolog [endoplasmic reticulum]. Dolichol Diffusion, Human (Uterus) (reversible) (EC 3.6.1.43), no gene assigned.
- PPi + trans,trans,cis-geranyl-geranyl-pp → pmet_HMR_1532 in the cytosol. (arm), encoded by GGPS1 or FDPS.
- pmet_HMR_1532 [cytosol] + 2.8935e-08 prot_O95749 [extracellular] → dimethylallyl-PP [cytosol] + farnesyl-PP [cytosol]. (No1), encoded by GGPS1.
- dimethylallyl-PP + farnesyl-PP → pmet_HMR_1532_REV in the cytosol. (reversible) (arm), encoded by GGPS1 or FDPS.
- 2.8935e-08 prot_O95749 [extracellular] + pmet_HMR_1532_REV [cytosol] → PPi [cytosol] + trans,trans,cis-geranyl-geranyl-pp [cytosol]. (reversible) (No1), encoded by GGPS1.
- isopentenyl-pPP [cytosol] + 17.6 trans,trans,cis-geranyl-geranyl-pp [cytosol] + 2.8935e-08 prot_Q86SQ9 [extracellular] → 0.1 dehydrodolichol-diphosphate [cytosol] + 17.6 PPi [cytosol]. (No1), encoded by DHDDS.
- 0.00024428 prot_P14324 [extracellular] + pmet_HMR_1532_REV [cytosol] → PPi [cytosol] + trans,trans,cis-geranyl-geranyl-pp [cytosol]. (reversible) (No2), encoded by FDPS.
- pmet_HMR_1532 [cytosol] + 0.00024428 prot_P14324 [extracellular] → dimethylallyl-PP [cytosol] + farnesyl-PP [cytosol]. (No2), encoded by FDPS.

Subsystem: N-glycan metabolism